One subsystem of Pseudomonas_E_iridis_S37_bc32__testmultiplegenomes_RAST_fbamodel_SEED_model (TheMEMOLab/SalmonMicrobialGenomeAtlas_SMGA), a genome-scale metabolic model of an organism or community that the file does not name: 10 reactions and 6 genes.
The model file names no subsystems; reactions are grouped by the subsystem or pathway that their identifiers have in BiGG, VMH, KEGG or MetaCyc, so a group may be only a fragment of its pathway.

- NADP + 2-C-methyl-D-erythritol4-phosphate <=> NADPH + H+ + 1-deoxy-D-xylulose5-phosphate in the cytosol_0. 1-Deoxy-D-xylulose-5-phosphate isomeroreductase (EC 1.1.1.267), encoded by Pseudomonas_E_iridis_S37_bc32__testmultiplegenomes.RAST.CDS.3800.
- NADH + H+ + 1-Hydroxy-2-methyl-2-butenyl 4-diphosphate => H2O + NAD + DMAPP in the cytosol_0. 1-hydroxy-2-methyl-2-(E)-butenyl 4-diphosphate reductase (dmpp) (EC 1.17.1.2), encoded by Pseudomonas_E_iridis_S37_bc32__testmultiplegenomes.RAST.CDS.73.
- Isopentenyldiphosphate + DMAPP => PPi + H+ + Geranyldiphosphate in the cytosol_0. Dimethylallyl-diphosphate:isopentenyl-diphosphate (EC 2.5.1.1), encoded by unknown gene.
- Isopentenyldiphosphate + Geranyldiphosphate => PPi + H+ + Farnesyldiphosphate in the cytosol_0. Geranyl-diphosphate:isopentenyl-diphosphate geranyltrans-transferase (EC 2.5.1.10), encoded by Pseudomonas_E_iridis_S37_bc32__testmultiplegenomes.RAST.CDS.5720.
- 4 Isopentenyldiphosphate + Farnesyldiphosphate => 4 PPi + 4 H+ + all-trans-Heptaprenyl diphosphate in the cytosol_0. (2E,6E)-farnesyl-diphosphate:isopentenyl-diphosphate farnesyltranstransferase (adding 4 isopentenyl units) (EC 2.5.1.30), encoded by unknown gene.
- CTP + 2-C-methyl-D-erythritol4-phosphate => PPi + 4--cytidine5-diphospho-2-C-methyl-D-erythritol in the cytosol_0. CTP: 2-C-Methyl-D-erythritol 4-phosphate cytidylyltransferase (EC 2.7.7.60), encoded by Pseudomonas_E_iridis_S37_bc32__testmultiplegenomes.RAST.CDS.3782.
- ATP + 4--cytidine5-diphospho-2-C-methyl-D-erythritol => ADP + H+ + 2-phospho-4--cytidine5-diphospho-2-C-methyl-D-erythritol in the cytosol_0. ATP 4 Cytidine 5 diphospho 2 C methyl D erythritol 2 phosphotransferase (EC 2.7.1.148), encoded by Pseudomonas_E_iridis_S37_bc32__testmultiplegenomes.RAST.CDS.171.
- 2-phospho-4--cytidine5-diphospho-2-C-methyl-D-erythritol <=> CMP + 2-C-methyl-D-erythritol2-4-cyclodiphosphate in the cytosol_0. 2 Phospho 4 cytidine 5 diphospho 2 C methyl D erythritol CMP lyase cyclizing (EC 4.6.1.12), encoded by Pseudomonas_E_iridis_S37_bc32__testmultiplegenomes.RAST.CDS.3778.
- NADPH + H+ + 1-Hydroxy-2-methyl-2-butenyl 4-diphosphate => H2O + NADP + Isopentenyldiphosphate in the cytosol_0. isopentenyl-diphosphate:NAD(P)+ oxidoreductase (EC 1.17.1.2), encoded by Pseudomonas_E_iridis_S37_bc32__testmultiplegenomes.RAST.CDS.73.
- trans,trans,cis-Geranylgeranyl diphosphate + 7 Isopentenyldiphosphate => 7 PPi + Bactoprenyl diphosphate + 7 H+ in the cytosol_0. 2E 6E farnesyl diphosphate isopentenyl diphosphate cistransferase adding 8 isopentenyl units (EC 2.5.1.31), encoded by unknown gene.

Subsystem: Terpenoid backbone biosynthesis